AGORA2 Salmonella enterica subsp enterica serovar Agona str 07 O 05: Heme synthesis
Organism: Salmonella enterica subsp enterica serovar Agona str 07 O 05
9 reactions and 11 genes.

1. Ferrochelatase, Cytosol
   Fe2+ + Protoporphyrin → 2 H+ + Protoheme  (cytosol)
   Genes: SA07_RS17105

2. Heme O synthase, EC 2.5.1.-
   Farnesyl diphosphate + H2O + Protoheme → Heme O + Diphosphate  (cytosol)
   Genes: SA07_RS17345

3. glutamate-1-semialdehyde aminotransferase, EC 5.4.3.8
   L-Glutamate 1-semialdehyde ⇌ 5-Amino-4-oxopentanoate  (cytosol)
   Genes: SA07_RS26480

4. Porphobilinogen Synthase, EC 4.2.1.24
   2 5-Amino-4-oxopentanoate → 2 H2O + H+ + Porphobilinogen  (cytosol)
   Genes: SA07_RS17665

5. Hydroxymethylbilane Synthase, EC 2.5.1.61, 4.3.1.8
   H2O + 4 Porphobilinogen → Hydroxymethylbilane + 4 Ammonium  (cytosol)
   Genes: SA07_RS25430

6. Uroporphyrinogen-Iii Synthase, EC 4.2.1.75
   Hydroxymethylbilane → H2O + Uroporphyrinogen III  (cytosol)
   Genes: (WP_000025495.1 or SA07_RS25425) or (SA07_RS17675 or WP_000107078.1)

7. Uroporphyrinogen Decarboxylase (Uroporphyrinogen Iii), EC 4.1.1.37
   4 H+ + Uroporphyrinogen III → 4 CO2 + Coproporphyrinogen III  (cytosol)
   Genes: SA07_RS29135

8. Coproporphyrinogen Oxidase (O2 Required), EC 1.3.3.3
   Coproporphyrinogen III + 2 H+ + O2 → 2 CO2 + 2 H2O + Protoporphyrinogen IX  (cytosol)
   Genes: SA07_RS12040

9. uroporphyrinogen decarboxylase (uroporphyrinogen I), EC 4.1.1.37
   UroporphyrinogenI + 4 H+ → 4 CO2 + Coproporphyrinogen I  (cytosol)
   Genes: SA07_RS29135

Genes: SA07_RS12040, SA07_RS17105, SA07_RS26480, SA07_RS17345, SA07_RS25430, SA07_RS17665, WP_000025495.1, SA07_RS25425, SA07_RS17675, WP_000107078.1, SA07_RS29135